One subsystem of S. cerevisiae genome-scale model (bheavner/yeast_models), a genome-scale metabolic model of Saccharomyces cerevisiae: 4 reactions.

reaction | equation | compartment | EC | gene rule | PMID
L-asparaginase 1 | L-asparagine -> L-aspartate + NH3 | cytoplasm | 3.5.1.1 | - | -
L-asparaginase 2 | L-asparagine -> L-aspartate + NH3 | cytoplasm | 3.5.1.1 | - | -
L-asparaginase 2 | L-asparagine -> L-aspartate + NH3 | cytoplasm | 3.5.1.1 | - | -
L-asparaginase 2 | L-asparagine -> L-aspartate + NH3 | cytoplasm | 3.5.1.1 | - | -

Subsystem: Asparagine metabolism